AGORA2 Staphylococcus aureus M0240: Glycerophospholipid metabolism (part 1 of 2)
Organism: Staphylococcus aureus M0240
160 reactions and 22 genes.

- 14-methyl-hexa-decanoyl-ACP + CoA ⇌ acyl carrier protein + fa12coa,Anteiso-C17:0 CoA Anteisoheptadecanoyl-CoA in the cytosol. 14-methyl-hexa-decanoyl-ACP[acyl-carrier-protein] transferase (EC 2.3.1.180), encoded by B956_RS13480. MetaNetX MNXR53361.
- 2-methylbutanoyl-CoA(4-) + acyl carrier protein ⇌ 2-methylbutanoyl-ACP,2-methylbutyryl-ACP + CoA in the cytosol. 2-methylbutanoyl-CoA[acyl-carrier-protein] transferase (EC 2.3.1.180), encoded by B956_RS13480. MetaNetX MNXR53357.
- 12-methyl-tetra-decanoyl-ACP + CoA ⇌ acyl carrier protein + fa4coa,Anteiso-C15:0 CoA Anteisopentadecanoyl-CoA in the cytosol. 12-methyl-tetra-decanoyl-ACP[acyl-carrier-protein] transferase (EC 2.3.1.180), encoded by B956_RS13480. MetaNetX MNXR53360.
- acyl carrier protein + isobutyryl-CoA(4-) ⇌ 2-methylpropionyl-ACP,isobutyryl-ACP + CoA in the cytosol. 2-methylpropionyl-CoA[acyl-carrier-protein] transferase (EC 2.3.1.180), encoded by B956_RS13480. MetaNetX MNXR53359.
- 14-methyl-pentadecanoyl-ACP + CoA ⇌ acyl carrier protein + fa6coa,Iso-C16:0 CoA Isohexadecanoyl-CoA in the cytosol. 14-methyl-pentadecanoyl-ACP[acyl-carrier-protein] transferase (EC 2.3.1.180), encoded by B956_RS13480. MetaNetX MNXR53365.
- 15-methyl-hexa-decanoyl-ACP + CoA ⇌ acyl carrier protein + fa11coa, Iso-C17:0 CoA Isoheptadecanoyl-CoA in the cytosol. 15-methyl-hexa-decanoyl-ACP[acyl-carrier-protein] transferase (EC 2.3.1.180), encoded by B956_RS13480. MetaNetX MNXR53363.
- 13-methyl-tetra-decanoyl-ACP + CoA ⇌ acyl carrier protein + fa3coa,Iso-C15:0 CoA Isopentadecanoyl-CoA in the cytosol. 13-methyl-tetra-decanoyl-ACP[acyl-carrier-protein] transferase (EC 2.3.1.180), encoded by B956_RS13480. MetaNetX MNXR53362.
- 12-methyl-tridecanoyl-ACP + CoA ⇌ acyl carrier protein + fa1coa,Iso-C14:0 CoA Isotetradecanoyl-CoA in the cytosol. 12-methyl-tridecanoyl-ACP[acyl-carrier-protein] transferase (EC 2.3.1.180), encoded by B956_RS13480. MetaNetX MNXR53364.
- acyl carrier protein + Isovaleryl-CoA ⇌ 3-methylbutanoyl-ACP,isovaleryl-ACP + CoA in the cytosol. 3-methylbutanoyl-CoA[acyl-carrier-protein] transferase (EC 2.3.1.180), encoded by B956_RS13480. MetaNetX MNXR53358.
- CoA + Palmitoyl-ACP (n-C16:0ACP) ⇌ acyl carrier protein + Palmitoyl-CoA (n-C16:0CoA) in the cytosol. hexadecanoyl-ACP[acyl-carrier-protein] transferase (EC 2.3.1.180), encoded by B956_RS13480. MetaNetX MNXR78083.
- CoA + Octadecanoyl-ACP (n-C18:0ACP) ⇌ acyl carrier protein + Stearoyl-CoA (n-C18:0CoA) in the cytosol. stearyl-ACP[acyl-carrier-protein] transferase (EC 2.3.1.180), encoded by B956_RS13480. MetaNetX MNXR53368.
- CoA + Myristoyl-ACP (n-C14:0ACP) ⇌ acyl carrier protein + Tetradecanoyl-CoA (n-C14:0CoA) in the cytosol. tetradecanoyl-ACP[acyl-carrier-protein] transferase (EC 2.3.1.180), encoded by B956_RS13480. MetaNetX MNXR53366.
- 1-tetradecanoyl-sn-glycerol 3-phosphate + Tetradecanoyl-CoA (n-C14:0CoA) → CoA + 1,2-ditetradecanoyl-sn-glycerol 3-phosphate in the cytosol. myristoyl-1-acylglycerol-3-phosphate O-acyltransferase (EC 2.3.1.51), encoded by B956_RS15935. MetaNetX MNXR94333.
- CTP + H+ + 1,2-ditetradecanoyl-sn-glycerol 3-phosphate → CDP-1,2-ditetradecanoylglycerol + Diphosphate in the cytosol. CDP-diacylglycerol synthetase (n-C14:0) (EC 2.7.7.41), encoded by B956_RS13640. MetaNetX MNXR82152.
- CDP-1,2-ditetradecanoylglycerol + Glycerol 3-phosphate → CMP + H+ + Phosphatidylglycerophosphate (ditetradecanoyl, n-C14:0) in the cytosol. Phosphatidylglycerol synthase (n-C14:0) (EC 2.7.8.5), encoded by B956_RS13750. MetaNetX MNXR69693.
- 1-octadecanoyl-sn-glycerol 3-phosphate + Stearoyl-CoA (n-C18:0CoA) → CoA + 1,2-dioctadecanoyl-sn-glycerol 3-phosphate in the cytosol. stearoyl-1-acylglycerol-3-phosphate O-acyltransferase (EC 2.3.1.51), encoded by B956_RS15935. MetaNetX MNXR94334.
- CTP + H+ + 1,2-dioctadecanoyl-sn-glycerol 3-phosphate → CDP-1,2-dioctadecanoylglycerol + Diphosphate in the cytosol. CDP-diacylglycerol synthetase (n-C18:0) (EC 2.7.7.41), encoded by B956_RS13640. MetaNetX MNXR82154.
- CDP-1,2-dioctadecanoylglycerol + Glycerol 3-phosphate → CMP + H+ + Phosphatidylglycerophosphate (dioctadecanoyl, n-C18:0) in the cytosol. Phosphatidylglycerol synthase (n-C18:0) (EC 2.7.8.5), encoded by B956_RS13750. MetaNetX MNXR69698.
- H2O + Phosphatidylglycerophosphate (dioctadecanoyl, n-C18:0) → Phosphatidylglycerol (dioctadecanoyl, n-C18:0) + phosphate in the cytosol. phosphatidylglycerol phosphate phosphatase (n-C18:0) (EC 3.1.3.27), no gene assigned. MetaNetX MNXR69686.
- 2 Phosphatidylglycerol (dioctadecanoyl, n-C18:0) ⇌ cardiolipin (tetraoctadecanoyl, n-C18:0) + Glycerol in the cytosol. stearoyl-cardiolipin synthase (EC 2.7.8.-), encoded by B956_RS13930 or B956_RS04295. MetaNetX MNXR80555.
- 2 Phosphatidylglycerol (ditetradecanoyl, n-C14:0) ⇌ cardiolipin (tetratetradecanoyl, n-C14:0) + Glycerol in the cytosol. myristoyl-cardiolipin synthase (EC 2.7.8.-), encoded by B956_RS13930 or B956_RS04295. MetaNetX MNXR94338.
- 2 Phosphatidylglycerol (dihexadecanoyl, n-C16:0) ⇌ cardiolipin (tetrahexadecanoyl, n-C16:0) + Glycerol in the cytosol. palmitoyl-cardiolipin synthase (EC 2.7.8.-), encoded by B956_RS04295 or B956_RS13930. MetaNetX MNXR80553.
- 2 Phosphatidylglycerol (12-methyl-tetradecanoyl, anteiso-C15) ⇌ cardiolipin (12-methyl-tetradecanoyl, anteiso-C15) + Glycerol in the cytosol. anteisopentadecanoyl-cardiolipin synthase (EC 2.7.8.-), encoded by B956_RS13930 or B956_RS04295. MetaNetX MNXR80560.
- 2 Phosphatidylglycerol (14-methyl-hexadecanoyl, anteiso-C17) ⇌ cardiolipin (14-methyl-hexadecanoyl, anteiso-C17) + Glycerol in the cytosol. anteisoheptadecanoyl-cardiolipin synthase (EC 2.7.8.-), encoded by B956_RS13930 or B956_RS04295. MetaNetX MNXR80557.
- 2 Phosphatidylglycerol (12-methyltridecanoyl, iso-C14) ⇌ cardiolipin (12-methyl-tridecanoyl, iso-C14) + Glycerol in the cytosol. isotetradecanoyl-cardiolipin synthase (EC 2.7.8.-), encoded by B956_RS04295 or B956_RS13930. MetaNetX MNXR80558.
- 2 Phosphatidylglycerol (13-methyltetradecanoyl, iso-C15) ⇌ cardiolipin (13-methyl-tetradecanoyl, iso-C15) + Glycerol in the cytosol. isopentadecanoyl-cardiolipin synthase (EC 2.7.8.-), encoded by B956_RS04295 or B956_RS13930. MetaNetX MNXR80559.
- 2 Phosphatidylglycerol (14-methylpentadecanoyl, iso-C16) ⇌ cardiolipin (14-methyl-pentadecanoyl, iso-C16) + Glycerol in the cytosol. isohexadecanoyl-cardiolipin synthase (EC 2.7.8.-), encoded by B956_RS04295 or B956_RS13930. MetaNetX MNXR80561.
- 2 Phosphatidylglycerol (15-methyl-hexadecanoyl, iso-C17) ⇌ cardiolipin (15-methyl-hexadecanoyl, iso-C17) + Glycerol in the cytosol. isoheptadecanoyl-cardiolipin synthase (EC 2.7.8.-), encoded by B956_RS04295 or B956_RS13930. MetaNetX MNXR80556.
- ATP + Glycerol → ADP + Glycerol 3-phosphate + H+ in the cytosol. Glycerol Kinase (EC 2.7.1.30), encoded by B956_RS13830. Rhea 21647; KEGG R00847; MetaNetX MNXR100348.
- Dodecanoyl-ACP (n-C12:0ACP) + Glycerol 3-phosphate → 1-acyl-sn-glycerol 3-phosphate(2-) + acyl carrier protein in the cytosol. glycerol-3-phosphate acyltransferase (C12:0) (EC 2.3.1.15), encoded by B956_RS13475 and B956_RS14100. MetaNetX MNXR55513.
- 1-acyl-sn-glycerol 3-phosphate(2-) + Dodecanoyl-ACP (n-C12:0ACP) → acyl carrier protein + 1,2-didodecanoyl-sn-glycerol 3-phosphate in the cytosol. 1-tetradecanoyl-sn-glycerol 3-phosphate O-acyltransferase (n-C12:0) (EC 2.3.1.51), encoded by B956_RS15935. MetaNetX MNXR68311.
- CTP + H+ + 1,2-didodecanoyl-sn-glycerol 3-phosphate → CDP-1,2-didodecanoylglycerol + Diphosphate in the cytosol. CDP-diacylglycerol synthetase (n-C12:0) (EC 2.7.7.41), encoded by B956_RS13640. MetaNetX MNXR68647.
- CDP-1,2-didodecanoylglycerol + Glycerol 3-phosphate → CMP + H+ + Phosphatidylglycerophosphate (didodecanoyl, n-C12:0) in the cytosol. Phosphatidylglycerol synthase (n-C12:0) (EC 2.7.8.5), encoded by B956_RS13750. MetaNetX MNXR69692.
- 1-acyl-sn-glycerol 3-phosphate(2-) + H2O → laurate + Glycerol 3-phosphate + H+ in the cytosol. Lysophospholipase L1 (2-acylglycerophosphotidate, n-C12:0) (EC 3.1.1.5), encoded by B956_RS13840 or B956_RS16115. MetaNetX MNXR3269.
- Glycerol 3-phosphate + Myristoyl-ACP (n-C14:0ACP) → 1-tetradecanoyl-sn-glycerol 3-phosphate + acyl carrier protein in the cytosol. glycerol-3-phosphate acyltransferase (C14:0) (EC 2.3.1.15), encoded by B956_RS14100 and B956_RS13475. MetaNetX MNXR69065.
- 1-tetradecanoyl-sn-glycerol 3-phosphate + Myristoyl-ACP (n-C14:0ACP) → acyl carrier protein + 1,2-ditetradecanoyl-sn-glycerol 3-phosphate in the cytosol. 1-tetradecanoyl-sn-glycerol 3-phosphate O-acyltransferase (n-C14:0) (EC 2.3.1.51), encoded by B956_RS15935. MetaNetX MNXR81582.
- 1-tetradecanoyl-sn-glycerol 3-phosphate + H2O → Glycerol 3-phosphate + H+ + tetradecanoate (n-C14:0) in the cytosol. Lysophospholipase L1 (2-acylglycerophosphotidate, n-C14:0) (EC 3.1.1.5), encoded by B956_RS16115 or B956_RS13840. MetaNetX MNXR3270.
- Glycerol 3-phosphate + cis-tetradec-7-enoyl-[acyl-carrier protein] (n-C14:1) → 1-tetradec-7-enoyl-sn-glycerol 3-phosphate + acyl carrier protein in the cytosol. glycerol-3-phosphate acyltransferase (C14:1) (EC 2.3.1.15), encoded by B956_RS13475 and B956_RS14100. MetaNetX MNXR69066.
- 1-tetradec-7-enoyl-sn-glycerol 3-phosphate + cis-tetradec-7-enoyl-[acyl-carrier protein] (n-C14:1) → acyl carrier protein + 1,2-ditetradec-7-enoyl-sn-glycerol 3-phosphate in the cytosol. 1-tetradec-7-enoyl-sn-glycerol 3-phosphate O-acyltransferase (n-C14:1) (EC 2.3.1.51), encoded by B956_RS15935. MetaNetX MNXR68313.
- CTP + H+ + 1,2-ditetradec-7-enoyl-sn-glycerol 3-phosphate → CDP-1,2-ditetradec-7-enoylglycerol + Diphosphate in the cytosol. CDP-diacylglycerol synthetase (n-C14:1) (EC 2.7.7.41), encoded by B956_RS13640. MetaNetX MNXR68649.
- CDP-1,2-ditetradec-7-enoylglycerol + Glycerol 3-phosphate → CMP + H+ + Phosphatidylglycerophosphate (ditetradec-7-enoyl, n-C14:1) in the cytosol. Phosphatidylglycerol synthase (n-C14:1) (EC 2.7.8.5), encoded by B956_RS13750. MetaNetX MNXR69694.
- 1-tetradec-7-enoyl-sn-glycerol 3-phosphate + H2O → Glycerol 3-phosphate + H+ + tetradecenoate (n-C14:1) in the cytosol. Lysophospholipase L1 (2-acylglycerophosphotidate, n-C14:1) (EC 3.1.1.5), encoded by B956_RS13840 or B956_RS16115. MetaNetX MNXR69333.
- Glycerol 3-phosphate + Palmitoyl-ACP (n-C16:0ACP) → 1-hexadecanoyl-sn-glycerol 3-phosphate + acyl carrier protein in the cytosol. glycerol-3-phosphate acyltransferase (C16:0) (EC 2.3.1.15), encoded by B956_RS14100 and B956_RS13475. MetaNetX MNXR69067.
- 1-hexadecanoyl-sn-glycerol 3-phosphate + Palmitoyl-CoA (n-C16:0CoA) → CoA + 1,2-dihexadecanoyl-sn-glycerol 3-phosphate in the cytosol. palmitoyl-1-acylglycerol-3-phosphate O-acyltransferase (EC 2.3.1.51), encoded by B956_RS15935. MetaNetX MNXR94332.
- CTP + H+ + 1,2-dihexadecanoyl-sn-glycerol 3-phosphate → CDP-1,2-dihexadecanoylglycerol + Diphosphate in the cytosol. CDP-diacylglycerol synthetase (n-C16:0) (EC 2.7.7.41), encoded by B956_RS13640. MetaNetX MNXR82153.
- CDP-1,2-dihexadecanoylglycerol + Glycerol 3-phosphate → CMP + H+ + Phosphatidylglycerophosphate (dihexadecanoyl, n-C16:0) in the cytosol. Phosphatidylglycerol synthase (n-C16:0) (EC 2.7.8.5), encoded by B956_RS13750. MetaNetX MNXR69695.
- 1-hexadecanoyl-sn-glycerol 3-phosphate + Palmitoyl-ACP (n-C16:0ACP) → acyl carrier protein + 1,2-dihexadecanoyl-sn-glycerol 3-phosphate in the cytosol. 1-hexadecanoyl-sn-glycerol 3-phosphate O-acyltransferase (n-C16:0) (EC 2.3.1.51), encoded by B956_RS15935. MetaNetX MNXR81583.
- 1-hexadecanoyl-sn-glycerol 3-phosphate + H2O → Glycerol 3-phosphate + H+ + Hexadecanoate (n-C16:0) in the cytosol. Lysophospholipase L1 (2-acylglycerophosphotidate, n-C16:0) (EC 3.1.1.5), encoded by B956_RS16115 or B956_RS13840. MetaNetX MNXR69334.
- Glycerol 3-phosphate + cis-hexadec-9-enoyl-[acyl-carrier protein] (n-C16:1) → 1-hexadec-9-enoyl-sn-glycerol 3-phosphate + acyl carrier protein in the cytosol. glycerol-3-phosphate acyltransferase (C16:1) (EC 2.3.1.15), encoded by B956_RS14100 and B956_RS13475. MetaNetX MNXR82925.
- 1-hexadec-9-enoyl-sn-glycerol 3-phosphate + cis-hexadec-9-enoyl-[acyl-carrier protein] (n-C16:1) → acyl carrier protein + 1,2-dihexadec-9-enoyl-sn-glycerol 3-phosphate in the cytosol. 1-hexadec-7-enoyl-sn-glycerol 3-phosphate O-acyltransferase (n-C16:1) (EC 2.3.1.51), encoded by B956_RS15935. MetaNetX MNXR81585.
- CTP + H+ + 1,2-dihexadec-9-enoyl-sn-glycerol 3-phosphate → CDP-1,2-dihexadec-9-enoylglycerol + Diphosphate in the cytosol. CDP-diacylglycerol synthetase (n-C16:1) (EC 2.7.7.41), encoded by B956_RS13640. MetaNetX MNXR68652.
- CDP-1,2-dihexadec-9-enoylglycerol + Glycerol 3-phosphate → CMP + H+ + Phosphatidylglycerophosphate (dihexadec-9-enoyl, n-C16:1) in the cytosol. Phosphatidylglycerol synthase (n-C16:1) (EC 2.7.8.5), encoded by B956_RS13750. MetaNetX MNXR69697.
- 1-hexadec-9-enoyl-sn-glycerol 3-phosphate + H2O → Glycerol 3-phosphate + H+ + Hexadecenoate (n-C16:1) in the cytosol. Lysophospholipase L1 (2-acylglycerophosphotidate, n-C16:1) (EC 3.1.1.5), encoded by B956_RS16115 or B956_RS13840. MetaNetX MNXR80380.
- Glycerol 3-phosphate + Octadecanoyl-ACP (n-C18:0ACP) → 1-octadecanoyl-sn-glycerol 3-phosphate + acyl carrier protein in the cytosol. glycerol-3-phosphate acyltransferase (C18:0) (EC 2.3.1.15), encoded by B956_RS13475 and B956_RS14100. MetaNetX MNXR82926.
- 1-octadecanoyl-sn-glycerol 3-phosphate + Octadecanoyl-ACP (n-C18:0ACP) → acyl carrier protein + 1,2-dioctadecanoyl-sn-glycerol 3-phosphate in the cytosol. 1-octadecanoyl-sn-glycerol 3-phosphate O-acyltransferase (n-C18:0) (EC 2.3.1.51), encoded by B956_RS15935. MetaNetX MNXR81586.
- H2O + 1,2-dioctadecanoyl-sn-glycerol 3-phosphate → 1,2-Diacyl-sn-glycerol (dioctadecanoyl, n-C18:0) + phosphate in the cytosol. Phosphatidate phosphatase (n-C18:0) (EC 3.1.3.4), no gene assigned. MetaNetX MNXR94236.
- 1,2-Diacyl-sn-glycerol (dioctadecanoyl, n-C18:0) + ATP → ADP + H+ + 1,2-dioctadecanoyl-sn-glycerol 3-phosphate in the cytosol. diacylglycerol kinase (n-C18:0) (EC 2.7.1.107), encoded by B956_RS15145. MetaNetX MNXR94183.
- 1-octadecanoyl-sn-glycerol 3-phosphate + H2O → Glycerol 3-phosphate + H+ + octadecanoate (n-C18:0) in the cytosol. Lysophospholipase L1 (2-acylglycerophosphotidate, n-C18:0) (EC 3.1.1.5), encoded by B956_RS16115 or B956_RS13840. MetaNetX MNXR69336.
- Glycerol 3-phosphate + cis-octadec-11-enoyl-[acyl-carrier protein] (n-C18:1) → 1-octadec-11-enoyl-sn-glycerol 3-phosphate + acyl carrier protein in the cytosol. glycerol-3-phosphate acyltransferase (C18:1) (EC 2.3.1.15), encoded by B956_RS14100 and B956_RS13475. MetaNetX MNXR82928.
- 1-octadec-11-enoyl-sn-glycerol 3-phosphate + cis-octadec-11-enoyl-[acyl-carrier protein] (n-C18:1) → acyl carrier protein + 1,2-dioctadec-11-enoyl-sn-glycerol 3-phosphate in the cytosol. 1-octadec-7-enoyl-sn-glycerol 3-phosphate O-acyltransferase (n-C18:1) (EC 2.3.1.51), encoded by B956_RS15935. MetaNetX MNXR81588.
- CTP + H+ + 1,2-dioctadec-11-enoyl-sn-glycerol 3-phosphate → CDP-1,2-dioctadec-11-enoylglycerol + Diphosphate in the cytosol. CDP-diacylglycerol synthetase (n-C18:1) (EC 2.7.7.41), encoded by B956_RS13640. MetaNetX MNXR68654.
- CDP-1,2-dioctadec-11-enoylglycerol + Glycerol 3-phosphate → CMP + H+ + Phosphatidylglycerophosphate (dioctadec-11-enoyl, n-C18:1) in the cytosol. Phosphatidylglycerol synthase (n-C18:1) (EC 2.7.8.5), encoded by B956_RS13750. MetaNetX MNXR69699.
- 1-octadec-11-enoyl-sn-glycerol 3-phosphate + H2O → Glycerol 3-phosphate + H+ + octadecenoate (n-C18:1) in the cytosol. Lysophospholipase L1 (2-acylglycerophosphotidate, n-C18:1) (EC 3.1.1.5), encoded by B956_RS13840 or B956_RS16115. MetaNetX MNXR69337.
- fa4coa,Anteiso-C15:0 CoA Anteisopentadecanoyl-CoA + Glycerol 3-phosphate + H+ → 1-anteisopentadecanoyl-sn-glycerol 3-phosphate (12-methyl-tetradecanoyl, anteiso-C15) + CoA in the cytosol. anteisopentadecanoyl-glycerol-3-phosphate O-acyltransferase (EC 2.3.1.15), encoded by B956_RS13475 and B956_RS14100. MetaNetX MNXR28666.
- 1-anteisopentadecanoyl-sn-glycerol 3-phosphate (12-methyl-tetradecanoyl, anteiso-C15) + fa4coa,Anteiso-C15:0 CoA Anteisopentadecanoyl-CoA → CoA + H+ + 1,2-dianteisopentadecanoyl-sn-glycerol 3-phosphate (12-methyl-tetradecanoyl, anteiso-C15) in the cytosol. anteisopentadecanoyl-1-acylglycerol-3-phosphate O-acyltransferase (EC 2.3.1.51), encoded by B956_RS15935. MetaNetX MNXR28675.
- CTP + H+ + 1,2-dianteisopentadecanoyl-sn-glycerol 3-phosphate (12-methyl-tetradecanoyl, anteiso-C15) → CDP-1,2-dianteisopentadecanoylglycerol (12-methyl-tetradecanoyl, anteiso-C15) + Diphosphate in the cytosol. anteisopentadecanoyl-phosphatidate cytidylyltransferase (EC 2.7.7.41), encoded by B956_RS13640. MetaNetX MNXR80505.
- CDP-1,2-dianteisopentadecanoylglycerol (12-methyl-tetradecanoyl, anteiso-C15) + Glycerol 3-phosphate → CMP + H+ + Phosphatidylglycerophosphate (12-methyl-tetradecanoyl, anteiso-C15) in the cytosol. anteisopentadecanoyl-CDPdiacylglycerolsn-glycerol-3-phosphate 3-phosphatidyltransferase (EC 2.7.8.5), encoded by B956_RS13750. MetaNetX MNXR28720.
- fa12coa,Anteiso-C17:0 CoA Anteisoheptadecanoyl-CoA + Glycerol 3-phosphate → 1-anteisoheptadecanoyl-sn-glycerol 3-phosphate (14-methyl-hexadecanoyl, anteiso-C17) + CoA in the cytosol. anteisoheptadecanoyl-glycerol-3-phosphate O-acyltransferase (EC 2.3.1.15), encoded by B956_RS14100 and B956_RS13475. MetaNetX MNXR28663.
- 1-anteisoheptadecanoyl-sn-glycerol 3-phosphate (14-methyl-hexadecanoyl, anteiso-C17) + fa12coa,Anteiso-C17:0 CoA Anteisoheptadecanoyl-CoA → CoA + 1,2-dianteisoheptadecanoyl-sn-glycerol 3-phosphate (14-methyl-hexadecanoyl, anteiso-C17) in the cytosol. anteisoheptadecanoyl-1-acylglycerol-3-phosphate O-acyltransferase (EC 2.3.1.51), encoded by B956_RS15935. MetaNetX MNXR28671.
- CTP + H+ + 1,2-dianteisoheptadecanoyl-sn-glycerol 3-phosphate (14-methyl-hexadecanoyl, anteiso-C17) → CDP-1,2-dianteisoheptadecanoylglycerol (14-methyl-hexadecanoyl, anteiso-C17) + Diphosphate in the cytosol. anteisoheptadecanoyl-phosphatidate cytidylyltransferase (EC 2.7.7.41), encoded by B956_RS13640. MetaNetX MNXR80502.
- CDP-1,2-dianteisoheptadecanoylglycerol (14-methyl-hexadecanoyl, anteiso-C17) + Glycerol 3-phosphate → CMP + H+ + Phosphatidylglycerophosphate (14-methyl-hexadecanoyl, anteiso-C17) in the cytosol. anteisoheptadecanoyl-CDPdiacylglycerolsn-glycerol-3-phosphate 3-phosphatidyltransferase (EC 2.7.8.5), encoded by B956_RS13750. MetaNetX MNXR28717.
- H2O + Phosphatidylglycerophosphate (14-methyl-hexadecanoyl, anteiso-C17) → Phosphatidylglycerol (14-methyl-hexadecanoyl, anteiso-C17) + phosphate in the cytosol. anteisoheptadecanoyl-Phosphatidylglycerophosphate phosphohydrolase (EC 3.1.3.27), no gene assigned. MetaNetX MNXR28723.
- CDP-1,2-dianteisoheptadecanoylglycerol (14-methyl-hexadecanoyl, anteiso-C17) + L-serine → CMP + H+ + Phosphatidylserine (14-methyl-hexadecanoyl, anteiso-C17) in the cytosol. anteisoheptadecanoyl-CDPdiacylglycerol-serine O-phosphatidyltransferase (EC 2.7.8.8), no gene assigned. MetaNetX MNXR28684.
- H+ + Phosphatidylserine (14-methyl-hexadecanoyl, anteiso-C17) → CO2 + Phosphatidylethanolamine (14-methyl-hexadecanoyl, anteiso-C17) in the cytosol. anteisoheptadecanoyl-phosphatidylserine decarboxylase (EC 4.1.1.65), no gene assigned. MetaNetX MNXR28690.
- H2O + 1,2-dianteisoheptadecanoyl-sn-glycerol 3-phosphate (14-methyl-hexadecanoyl, anteiso-C17) → 1,2-Dianteisoheptadecanoyl-sn-glycerol + phosphate in the cytosol. anteisoheptadecanoyl-phosphatidic acid phosphatase (EC 3.1.3.4), no gene assigned. MetaNetX MNXR28696.
- 1,2-Dianteisoheptadecanoyl-sn-glycerol + UDPglucose ⇌ H+ + Monoglucosyl-1,2 dianteisoheptadecanoylglycerol + UDP in the cytosol. anteisoheptadecanoyl-UDP-glucosyltransferase (monoglucosyl), encoded by B956_RS12340. MetaNetX MNXR80529.
- Monoglucosyl-1,2 dianteisoheptadecanoylglycerol + UDPglucose ⇌ Diglucosyl-1,2 dianteisoheptadecanoylglycerol + H+ + UDP in the cytosol. anteisoheptadecanoyl-UDP-glucosyltransferase (diglucosyl), encoded by B956_RS12340. MetaNetX MNXR80520.
- 1,2-Dianteisoheptadecanoyl-sn-glycerol + ATP → ADP + H+ + 1,2-dianteisoheptadecanoyl-sn-glycerol 3-phosphate (14-methyl-hexadecanoyl, anteiso-C17) in the cytosol. anteisoheptadecanoyl-Diacylglycerol kinase (EC 2.7.1.107), encoded by B956_RS15145. MetaNetX MNXR28711.
- Glycerol 3-phosphate + H+ + fa1coa,Iso-C14:0 CoA Isotetradecanoyl-CoA → 1-isotetradecanoyl-sn-glycerol 3-phosphate (12-methyl-tridecanoyl, iso-C14) + CoA in the cytosol. isotetradecanoyl-glycerol-3-phosphate O-acyltransferase (EC 2.3.1.15), encoded by B956_RS13475 and B956_RS14100. MetaNetX MNXR28664.
- 1-isotetradecanoyl-sn-glycerol 3-phosphate (12-methyl-tridecanoyl, iso-C14) + fa1coa,Iso-C14:0 CoA Isotetradecanoyl-CoA → CoA + H+ + 1,2-diisotetradecanoyl-sn-glycerol 3-phosphate (12-methyl-tridecanoyl, iso-C14) in the cytosol. isotetradecanoyl-1-acylglycerol-3-phosphate O-acyltransferase (EC 2.3.1.51), encoded by B956_RS15935. MetaNetX MNXR28673.
- CTP + H+ + 1,2-diisotetradecanoyl-sn-glycerol 3-phosphate (12-methyl-tridecanoyl, iso-C14) → CDP-1,2-diisotetradecanoylglycerol (12-methyl-tridecanoyl, iso-C14) + Diphosphate in the cytosol. isotetradecanoyl-phosphatidate cytidylyltransferase (EC 2.7.7.41), encoded by B956_RS13640. MetaNetX MNXR80503.